filtered-Reactions.tbl (DriesClose/Validation-PaRMMoSaHN): 2-deoxy-D-ribose degradation II
Organism: an organism or community that the file does not name
3 reactions and 3 genes.

1. Acetyl-CoA:acetyl-CoA C-acetyltransferase (rxn00178_c0), EC 2.3.1.16, 2.3.1.9
   2 Acetyl-CoA <=> CoA + Acetoacetyl-CoA  (cytosol)
   Genes: MAHDIM_08525 or MAHDIM_10125

2. butanoyl-CoA:acetyl-CoA C-butanoyltransferase (rxn00874_c0), EC 2.3.1.9, 2.3.1.16
   Acetyl-CoA + Butyryl-CoA <=> CoA + 3-Oxohexanoyl-CoA  (cytosol)
   Genes: MAHDIM_08525 or MAHDIM_10125

3. ATP:(R)-glycerate 2-phosphotransferase (rxn08647_c0), EC 2.7.1.31
   ATP + Glycerate => H+ + ADP + 2-Phospho-D-glycerate  (cytosol)
   Genes: MAHDIM_05030

Genes: MAHDIM_08525, MAHDIM_10125, MAHDIM_05030